One subsystem of SRR9206296.asm1 (Gibbons-Lab/2021_microbiome_course_data), a genome-scale metabolic model of an organism or community that the file does not name: 13 reactions and 9 genes.
The model file names no subsystems; reactions are grouped by the subsystem or pathway that their identifiers have in BiGG, VMH, KEGG or MetaCyc, so a group may be only a fragment of its pathway.

1. Acetyl-CoA C-acyltransferase (hexanoyl-CoA) (r), EC 2.3.1.9
   Acetyl-CoA + Hexanoyl-CoA (n-C6:0CoA) ⇌ 3-Oxooctanoyl-CoA + CoA  (cytosol)

2. Acetyl-CoA carboxylase, EC 6.4.1.2
   Acetyl-CoA + ATP + Bicarbonate → ADP + H+ + Malonyl CoA + Phosphate  (cytosol)
   Genes: k141_49_102 or k141_49_104 or k141_49_39 or (k141_49_102 and k141_50_327)

3. Malonyl-CoA-ACP transacylase, EC 2.3.1.-, 2.3.1.0, 2.3.1.39, 2.3.1.85, 2.3.1.86
   Acyl carrier protein + Malonyl CoA ⇌ CoA + Malonyl-[acyl-carrier protein]  (cytosol)
   Genes: k141_28_2 or (k141_28_2 and k141_6_9)

4. Acyl-CoA dehydrogenase (hexanoyl-CoA), EC 1.3.99.3
   FAD + Hexanoyl-CoA (n-C6:0CoA) ⇌ FADH2 + Trans-Hex-2-enoyl-CoA  (cytosol)
   Genes: k141_49_154

5. Acyl-CoA dehydrogenase (octanoyl-CoA), EC 1.3.3.6, 1.3.8.7, 1.3.8.8, 1.3.99.-, 1.3.99.3
   FAD + Octanoyl-CoA (n-C8:0CoA) ⇌ FADH2 + Trans-Oct-2-enoyl-CoA  (cytosol)
   Genes: k141_49_154

6. Acyl-CoA dehydrogenase (decanoyl-CoA), EC 1.3.99.3
   Decanoyl-CoA (n-C10:0CoA) + FAD ⇌ Trans-Dec-2-enoyl-CoA + FADH2  (cytosol)
   Genes: k141_49_154

7. Acyl-CoA dehydrogenase (dodecanoyl-CoA), EC 1.3.3.6, 1.3.8.7, 1.3.8.8, 1.3.99.-, 1.3.99.3
   Dodecanoyl-CoA (n-C12:0CoA) + FAD ⇌ Trans-Dodec-2-enoyl-CoA + FADH2  (cytosol)
   Genes: k141_49_154

8. Acyl-CoA dehydrogenase (tetradecanoyl-CoA), EC 1.3.3.6, 1.3.8.7, 1.3.8.8, 1.3.8.9, 1.3.99.-, 1.3.99.3
   FAD + Tetradecanoyl-CoA (n-C14:0CoA) ⇌ FADH2 + Trans-Tetradec-2-enoyl-CoA  (cytosol)
   Genes: k141_49_154

9. 3-cis-2-trans-enoyl-CoA isomerase, EC 5.3.3.8
   Tetradecenoyl-CoA (n-C14:1CoA) ⇌ Trans-Tetradec-2-enoyl-CoA  (cytosol)

10. Acyl-CoA dehydrogenase (hexadecanoyl-CoA), EC 1.3.3.6, 1.3.8.7, 1.3.8.8, 1.3.8.9, 1.3.99.-, 1.3.99.3
   FAD + Palmitoyl-CoA (n-C16:0CoA) ⇌ FADH2 + Trans-Hexadec-2-enoyl-CoA  (cytosol)
   Genes: k141_49_154

11. Acyl-CoA dehydrogenase (octadecanoyl-CoA)
   FAD + Stearoyl-CoA (n-C18:0CoA) ⇌ FADH2 + Trans-Octadec-2-enoyl-CoA  (cytosol)
   Genes: k141_49_154

12. Acyl-CoA dehydrogenase (butanoyl-CoA), EC 1.3.3.6, 1.3.8.1, 1.3.8.7, 1.3.99.-, 1.3.99.3
   Butanoyl-CoA + FAD → Crotonoyl-CoA + FADH2  (cytosol)
   Genes: k141_49_154

13. Acyl-CoA dehydrogenase (butanoyl-CoA)
   Crotonoyl-CoA + FADH2 → Butanoyl-CoA + FAD  (cytosol)
   Genes: k141_49_154 or k141_49_155 or k141_49_156

Subsystem: Membrane Lipid Metabolism